A KEGG organism pathway
Organism: Oryzomicrobium terrae (Prokaryotes > Bacteria > Betaproteobacteria > Oryzomicrobium)
Projected from a reference pathway through KEGG orthologs, so not all of it need apply to this organism.
Only part of this genome's gene assignments is listed here.

Reaction sequence 1:
Step 1: Acetyl-CoA + Oxaloacetate <=> Citrate. Citrate + CoA <=> Acetyl-CoA + H2O + Oxaloacetate (R00351, EC 2.3.3.1). Catalysed by citrate synthase: gltA (OTERR_14490).
Step 2: Citrate => Isocitrate. Citrate <=> cis-Aconitate + H2O (R01325, EC 4.2.1.3). Catalysed by aconitate hydratase: acnA (OTERR_14360); aconitate hydratase 2 / 2-methylisocitrate dehydratase: acnB (OTERR_14370). Then: Isocitrate <=> cis-Aconitate + H2O (R01900, EC 4.2.1.3). Catalysed by aconitate hydratase: acnA; aconitate hydratase 2 / 2-methylisocitrate dehydratase: acnB. Alternatively: Citrate <=> Isocitrate (R01324, EC 4.2.1.3). Catalysed by aconitate hydratase: acnA; aconitate hydratase 2 / 2-methylisocitrate dehydratase: acnB.
Step 3: Isocitrate => 2-Oxoglutarate. Isocitrate + NADP+ <=> Oxalosuccinate + NADPH + H+ (R01899, EC 1.1.1.42). Catalysed by isocitrate dehydrogenase: idh (OTERR_22550), icd (OTERR_22560). Then: Oxalosuccinate <=> 2-Oxoglutarate + CO2 (R00268, EC 1.1.1.42). Catalysed by isocitrate dehydrogenase: idh, icd. Alternatively: Isocitrate + NADP+ <=> 2-Oxoglutarate + CO2 + NADPH + H+ (R00267, EC 1.1.1.42). Catalysed by isocitrate dehydrogenase: idh, icd.
Step 4: 2-Oxoglutarate + Enzyme N6-(lipoyl)lysine => [Dihydrolipoyllysine-residue succinyltransferase] S-succinyldihydrolipoyllysine. 2-Oxoglutarate + Thiamin diphosphate <=> 3-Carboxy-1-hydroxypropyl-ThPP + CO2 (R00621, EC 1.2.4.2). Catalysed by 2-oxoglutarate dehydrogenase E1 component: sucA (OTERR_14500). Then: 3-Carboxy-1-hydroxypropyl-ThPP + Enzyme N6-(lipoyl)lysine <=> [Dihydrolipoyllysine-residue succinyltransferase] S-succinyldihydrolipoyllysine + Thiamin diphosphate (R03316, EC 1.2.4.2). Catalysed by 2-oxoglutarate dehydrogenase E1 component: sucA. Alternatively: 2-Oxoglutarate + Enzyme N6-(lipoyl)lysine <=> [Dihydrolipoyllysine-residue succinyltransferase] S-succinyldihydrolipoyllysine + CO2 (R01700, EC 1.2.4.2). Catalysed by 2-oxoglutarate dehydrogenase E1 component: sucA.
Step 5: [Dihydrolipoyllysine-residue succinyltransferase] S-succinyldihydrolipoyllysine => Succinyl-CoA + Enzyme N6-(dihydrolipoyl)lysine. Succinyl-CoA + Enzyme N6-(dihydrolipoyl)lysine <=> CoA + [Dihydrolipoyllysine-residue succinyltransferase] S-succinyldihydrolipoyllysine (R02570, EC 2.3.1.61). Catalysed by 2-oxoglutarate dehydrogenase E2 component (dihydrolipoamide succinyltransferase): sucB (OTERR_14510).
Step 6: Enzyme N6-(dihydrolipoyl)lysine => Enzyme N6-(lipoyl)lysine. Enzyme N6-(dihydrolipoyl)lysine + NAD+ <=> Enzyme N6-(lipoyl)lysine + NADH + H+ (R07618, EC 1.8.1.4). Catalysed by dihydrolipoyl dehydrogenase: lpd (OTERR_14520), lpd (OTERR_25680).
Step 7: Succinyl-CoA <=> Succinate. ATP + Succinate + CoA <=> ADP + Orthophosphate + Succinyl-CoA (R00405, EC 6.2.1.5). Catalysed by succinyl-CoA synthetase alpha subunit: sucD (OTERR_24060); succinyl-CoA synthetase beta subunit: sucC (OTERR_24070). Alternatively: Succinyl-CoA + Acetate <=> Acetyl-CoA + Succinate (R10343, EC 2.8.3.18). Catalysed by succinyl-CoA:acetate CoA-transferase: aarC (OTERR_01070).
Step 8: Succinate <=> Fumarate. Quinone + Succinate <=> Hydroquinone + Fumarate (R02164, EC 1.3.5.1). Catalysed by succinate dehydrogenase flavoprotein subunit: sdhA (OTERR_14460); succinate dehydrogenase iron-sulfur subunit: sdhB (OTERR_14470); succinate dehydrogenase cytochrome b subunit: sdhC (OTERR_14440); succinate dehydrogenase membrane anchor subunit: sdhD (OTERR_14450).
Step 9: Fumarate <=> (S)-Malate. (S)-Malate <=> Fumarate + H2O (R01082, EC 4.2.1.2). Catalysed by fumarate hydratase, class I: fumA (OTERR_19280); fumarate hydratase, class II: fumC (OTERR_22180).
Step 10: (S)-Malate <=> Oxaloacetate. (S)-Malate + NAD+ <=> Oxaloacetate + NADH + H+ (R00342, EC 1.1.1.37). Catalysed by malate dehydrogenase: mdh (OTERR_14420).

Reaction sequence 2:
Step 1: Glycerone phosphate <=> D-Glyceraldehyde 3-phosphate. D-Glyceraldehyde 3-phosphate <=> Glycerone phosphate (R01015, EC 5.3.1.1). Catalysed by triosephosphate isomerase (TIM): tpiA (OTERR_10970).
Step 2: D-Glyceraldehyde 3-phosphate <=> 3-Phospho-D-glyceroyl phosphate. D-Glyceraldehyde 3-phosphate + Orthophosphate + NAD+ <=> 3-Phospho-D-glyceroyl phosphate + NADH + H+ (R01061, EC 1.2.1.12). Catalysed by glyceraldehyde 3-phosphate dehydrogenase (phosphorylating): gapA (OTERR_25870).
Step 3: 3-Phospho-D-glyceroyl phosphate <=> 3-Phospho-D-glycerate. ATP + 3-Phospho-D-glycerate <=> ADP + 3-Phospho-D-glyceroyl phosphate (R01512, EC 2.7.2.3). Catalysed by phosphoglycerate kinase: pgk (OTERR_25910).
Step 4: 3-Phospho-D-glycerate <=> 2-Phospho-D-glycerate. 2-Phospho-D-glycerate <=> 3-Phospho-D-glycerate (R01518, EC 5.4.2.11). Catalysed by 2,3-bisphosphoglycerate-dependent phosphoglycerate mutase: gpmA (OTERR_04950); 2,3-bisphosphoglycerate-dependent phosphoglycerate mutase: gpmB (OTERR_04870).
Step 5: 2-Phospho-D-glycerate <=> Phosphoenolpyruvate. 2-Phospho-D-glycerate <=> Phosphoenolpyruvate + H2O (R00658, EC 4.2.1.11). Catalysed by enolase 1/2/3: eno (OTERR_13390).
Step 6: Phosphoenolpyruvate => Pyruvate. ATP + Pyruvate <=> ADP + Phosphoenolpyruvate (R00200, EC 2.7.1.40). Catalysed by pyruvate kinase: pykA (OTERR_25990).

Reaction sequence 3:
Step 1: D-Fructose 6-phosphate + D-Glyceraldehyde 3-phosphate <=> D-Erythrose 4-phosphate + D-Xylulose 5-phosphate (R01067, EC 2.2.1.1). Catalysed by transketolase: tkt (OTERR_25860).
Step 2: D-Erythrose 4-phosphate + D-Fructose 6-phosphate <=> Sedoheptulose 7-phosphate + D-Glyceraldehyde 3-phosphate. Sedoheptulose 7-phosphate + D-Glyceraldehyde 3-phosphate <=> D-Erythrose 4-phosphate + D-Fructose 6-phosphate (R08575, EC 2.2.1.2). Catalysed by transaldolase: talA (OTERR_17670).
Step 3: Sedoheptulose 7-phosphate + D-Glyceraldehyde 3-phosphate <=> D-Ribose 5-phosphate + D-Xylulose 5-phosphate (R01641, EC 2.2.1.1). Catalysed by transketolase: tkt.
Step 4: D-Xylulose 5-phosphate <=> D-Ribulose 5-phosphate. D-Ribulose 5-phosphate <=> D-Xylulose 5-phosphate (R01529, EC 5.1.3.1). Catalysed by ribulose-phosphate 3-epimerase: rpe (OTERR_25110).
Step 5: D-Ribulose 5-phosphate <=> D-Ribose 5-phosphate. D-Ribose 5-phosphate <=> D-Ribulose 5-phosphate (R01056, EC 5.3.1.6). Catalysed by ribose 5-phosphate isomerase A: rpiA (OTERR_25740).

Reaction sequence 4:
Step 1: Acetyl-CoA + Oxaloacetate <=> Citrate. Reaction R00351 (gltA), as in step 1 of reaction sequence 1.
Step 2: Citrate => cis-Aconitate. Reaction R01325 (acnA, acnB), as in step 2 of reaction sequence 1.
Step 3: cis-Aconitate => Isocitrate. Reaction R01900 (acnA, acnB), as in step 2 of reaction sequence 1.
Step 4: Isocitrate => Glyoxylate. Isocitrate <=> Succinate + Glyoxylate (R00479, EC 4.1.3.1). Catalysed by isocitrate/methylisocitrate lyase: aceA (OTERR_07490).
Step 5: Acetyl-CoA + Glyoxylate <=> (S)-Malate. (S)-Malate + CoA <=> Acetyl-CoA + H2O + Glyoxylate (R00472, EC 2.3.3.9). Catalysed by malate synthase: aceB (OTERR_07400).
Step 6: (S)-Malate <=> Oxaloacetate. Reaction R00342 (mdh), as in step 10 of reaction sequence 1.

Reaction sequence 5:
Step 1: 3-Phospho-D-glycerate => 3-Phosphonooxypyruvate. 3-Phospho-D-glycerate + NAD+ <=> 3-Phosphonooxypyruvate + NADH + H+ (R01513, EC 1.1.1.95). Catalysed by D-3-phosphoglycerate dehydrogenase / 2-oxoglutarate reductase: serA (OTERR_09930).
Step 2: 3-Phosphonooxypyruvate => O-Phospho-L-serine. O-Phospho-L-serine + 2-Oxoglutarate <=> 3-Phosphonooxypyruvate + L-Glutamate (R04173, EC 2.6.1.52). Catalysed by phosphoserine aminotransferase: serC (OTERR_21890).
Step 3: O-Phospho-L-serine => L-Serine. O-Phospho-L-serine + H2O <=> L-Serine + Orthophosphate (R00582, EC 3.1.3.3). Catalysed by phosphoserine phosphatase: serB (OTERR_14120); phosphoserine / homoserine phosphotransferase: thrH (OTERR_00620).

Reaction sequence 6:
Step 1: L-Serine => O-Acetyl-L-serine. L-Serine + Acetyl-CoA <=> O-Acetyl-L-serine + CoA (R00586, EC 2.3.1.30). Catalysed by serine O-acetyltransferase: cysE (OTERR_13980), cysE (OTERR_15790), cysE (OTERR_19080).
Step 2: O-Acetyl-L-serine + Hydrogen sulfide => L-Cysteine. O-Acetyl-L-serine + Hydrogen sulfide <=> L-Cysteine + Acetate (R00897, EC 2.5.1.47). Catalysed by cysteine synthase: cysK (OTERR_24560).

Reaction sequence 7:
Step 1: Acetyl-CoA <=> Acetyl phosphate. Acetyl-CoA + Orthophosphate <=> CoA + Acetyl phosphate (R00230, EC 2.3.1.8). Catalysed by phosphate acetyltransferase: pta (OTERR_19750).
Step 2: Acetyl phosphate <=> Acetate. ATP + Acetate <=> ADP + Acetyl phosphate (R00315, EC 2.7.2.1). Catalysed by acetate kinase: ackA (OTERR_19760).

Reaction sequence 8 (genes listed for only part of it):
Step 1: CO2 + D-Ribulose 1,5-bisphosphate => 3-Phospho-D-glycerate. Reaction R00024.
Step 2: 3-Phospho-D-glycerate <=> 3-Phospho-D-glyceroyl phosphate. Reaction R01512 (pgk), as in step 3 of reaction sequence 2.
Step 3: 3-Phospho-D-glyceroyl phosphate <=> D-Glyceraldehyde 3-phosphate. Reaction R01061 (gapA), as in step 2 of reaction sequence 2.
Step 4: D-Glyceraldehyde 3-phosphate <=> Glycerone phosphate. Reaction R01015 (tpiA), as in step 1 of reaction sequence 2.
Step 5: D-Glyceraldehyde 3-phosphate + Glycerone phosphate <=> D-Fructose 1,6-bisphosphate. D-Fructose 1,6-bisphosphate <=> Glycerone phosphate + D-Glyceraldehyde 3-phosphate (R01068, EC 4.1.2.13). Catalysed by fructose-bisphosphate aldolase, class II: fbaA (OTERR_26020).
Step 6: D-Fructose 1,6-bisphosphate => D-Fructose 6-phosphate. D-Fructose 1,6-bisphosphate + H2O <=> D-Fructose 6-phosphate + Orthophosphate (R00762, EC 3.1.3.11). Catalysed by fructose-1,6-bisphosphatase I: fbp (OTERR_25840).
Step 7: D-Fructose 6-phosphate + D-Glyceraldehyde 3-phosphate <=> D-Erythrose 4-phosphate + D-Xylulose 5-phosphate. Reaction R01067 (tkt), as in step 1 of reaction sequence 3.
Step 8: D-Erythrose 4-phosphate + Glycerone phosphate => Sedoheptulose 1,7-bisphosphate. Sedoheptulose 1,7-bisphosphate <=> Glycerone phosphate + D-Erythrose 4-phosphate (R01829, EC 4.1.2.13). Catalysed by fructose-bisphosphate aldolase, class II: fbaA.
Step 9: From the product of step 7: D-Erythrose 4-phosphate + D-Fructose 6-phosphate <=> Sedoheptulose 7-phosphate + D-Glyceraldehyde 3-phosphate. Reaction R08575 (talA), as in step 2 of reaction sequence 3.
Step 10: From the product of step 8: Sedoheptulose 1,7-bisphosphate => Sedoheptulose 7-phosphate. Reaction R01845.
Step 11: Sedoheptulose 7-phosphate + D-Glyceraldehyde 3-phosphate <=> D-Ribose 5-phosphate + D-Xylulose 5-phosphate. Reaction R01641 (tkt), as in step 3 of reaction sequence 3.
Step 12: D-Ribose 5-phosphate <=> D-Ribulose 5-phosphate. Reaction R01056 (rpiA), as in step 5 of reaction sequence 3.
Step 13: From the product of step 11: D-Xylulose 5-phosphate <=> D-Ribulose 5-phosphate. Reaction R01529 (rpe), as in step 4 of reaction sequence 3.
Step 14: D-Ribulose 5-phosphate => D-Ribulose 1,5-bisphosphate. Reaction R01523.

Reaction sequence 9 (genes listed for only part of it):
Step 1: alpha-D-Glucose => alpha-D-Glucose 6-phosphate. Reaction R01786 or R02189 or R09085.
Step 2: alpha-D-Glucose 6-phosphate <=> D-Fructose 6-phosphate (R13199, EC 5.3.1.9). Catalysed by glucose-6-phosphate isomerase: pgi (OTERR_26980).
Step 3: D-Fructose 6-phosphate => D-Fructose 1,6-bisphosphate. ATP + D-Fructose 6-phosphate <=> ADP + D-Fructose 1,6-bisphosphate (R00756, EC 2.7.1.11). Catalysed by ATP-dependent phosphofructokinase / diphosphate-dependent phosphofructokinase: pfkA (OTERR_21400).
Step 4: D-Fructose 1,6-bisphosphate <=> Glycerone phosphate + D-Glyceraldehyde 3-phosphate. Reaction R01068 (fbaA), as in step 5 of reaction sequence 8.
Step 5: Glycerone phosphate <=> D-Glyceraldehyde 3-phosphate. Reaction R01015 (tpiA), as in step 1 of reaction sequence 2.
Step 6: D-Glyceraldehyde 3-phosphate <=> 3-Phospho-D-glyceroyl phosphate. Reaction R01061 (gapA), as in step 2 of reaction sequence 2.
Step 7: 3-Phospho-D-glyceroyl phosphate <=> 3-Phospho-D-glycerate. Reaction R01512 (pgk), as in step 3 of reaction sequence 2.
Step 8: 3-Phospho-D-glycerate <=> 2-Phospho-D-glycerate. Reaction R01518 (gpmA, gpmB), as in step 4 of reaction sequence 2.
Step 9: 2-Phospho-D-glycerate <=> Phosphoenolpyruvate. Reaction R00658 (eno), as in step 5 of reaction sequence 2.
Step 10: Phosphoenolpyruvate => Pyruvate. Reaction R00200 (pykA), as in step 6 of reaction sequence 2.

Reaction sequence 10 (genes listed for only part of it):
Step 1: Glycine => L-Serine. 5,10-Methylenetetrahydrofolate + Glycine + H2O <=> Tetrahydrofolate + L-Serine (R00945, EC 2.1.2.1). Catalysed by glycine hydroxymethyltransferase: glyA (OTERR_04880), glyA (OTERR_10550).
Step 2: L-Serine => Hydroxypyruvate. Reaction R00588.
Step 3: Hydroxypyruvate => D-Glycerate. D-Glycerate + NAD+ <=> Hydroxypyruvate + NADH + H+ (R01388, EC 1.1.1.29). Catalysed by glycerate dehydrogenase: hprA (OTERR_23140).
Step 4: D-Glycerate => 2-Phospho-D-glycerate. D-Glycerate + ATP <=> 2-Phospho-D-glycerate + ADP (R08572, EC 2.7.1.165). Catalysed by glycerate 2-kinase: ttuD (OTERR_22870).
Step 5: 2-Phospho-D-glycerate <=> Phosphoenolpyruvate. Reaction R00658 (eno), as in step 5 of reaction sequence 2.
Step 6: Phosphoenolpyruvate => Oxaloacetate. Orthophosphate + Oxaloacetate <=> H2O + Phosphoenolpyruvate + CO2 (R00345, EC 4.1.1.31). Catalysed by phosphoenolpyruvate carboxylase: ppc (OTERR_05790).
Step 7: Oxaloacetate <=> (S)-Malate. Reaction R00342 (mdh), as in step 10 of reaction sequence 1.
Step 8: (S)-Malate => L-Malyl-CoA. Reaction R01256.
Step 9: L-Malyl-CoA <=> Glyoxylate. Reaction R00473.
Step 10: Glyoxylate => Glycine. Reaction R00588.

Reaction sequence 11 (genes listed for only part of it):
Step 1: Propanoyl-CoA => (S)-Methylmalonyl-CoA. ATP + Propanoyl-CoA + HCO3- <=> ADP + Orthophosphate + (S)-Methylmalonyl-CoA (R01859, EC 6.4.1.3). Catalysed by propionyl-CoA carboxylase alpha subunit: pccA (OTERR_29390); propionyl-CoA carboxylase beta subunit: pccB (OTERR_29400).
Step 2: (S)-Methylmalonyl-CoA => (R)-Methylmalonyl-CoA. Reaction R02765.
Step 3: (R)-Methylmalonyl-CoA <=> Succinyl-CoA (R00833, EC 5.4.99.2). Catalysed by methylmalonyl-CoA mutase: mutB (OTERR_29420).

Further reactions:
* Acetyl-CoA => Malonyl-CoA. ATP + Acetyl-CoA + HCO3- <=> ADP + Orthophosphate + Malonyl-CoA (R00742, EC 6.4.1.2). Catalysed by acetyl-CoA carboxylase, biotin carboxylase subunit: accC (OTERR_03580); acetyl-CoA carboxylase carboxyl transferase subunit alpha: accA (OTERR_18960); acetyl-CoA carboxylase carboxyl transferase subunit beta: accD (OTERR_10390); acetyl-CoA carboxylase biotin carboxyl carrier protein: accB (OTERR_03590).
* 3-Hydroxypropionyl-CoA => Propenoyl-CoA. 3-Hydroxypropionyl-CoA <=> Propenoyl-CoA + H2O (R03045, EC 4.2.1.17). Catalysed by 3-hydroxyacyl-CoA dehydrogenase / enoyl-CoA hydratase / 3-hydroxybutyryl-CoA epimerase: fadB (OTERR_26550).
* 3-Methylfumaryl-CoA => (3S)-Citramalyl-CoA. 3-Methylfumaryl-CoA + H2O <=> (3S)-Citramalyl-CoA (R09282, EC 4.2.1.153). Catalysed by 3-methylfumaryl-CoA hydratase: meh (OTERR_27840).
* Crotonoyl-CoA <=> (S)-3-Hydroxybutanoyl-CoA. (S)-3-Hydroxybutanoyl-CoA <=> Crotonoyl-CoA + H2O (R03026, EC 4.2.1.17). Catalysed by 3-hydroxyacyl-CoA dehydrogenase / enoyl-CoA hydratase / 3-hydroxybutyryl-CoA epimerase: fadB.
* (S)-3-Hydroxybutanoyl-CoA <=> Acetoacetyl-CoA. (S)-3-Hydroxybutanoyl-CoA + NAD+ <=> Acetoacetyl-CoA + NADH + H+ (R01975, EC 1.1.1.35). Catalysed by 3-hydroxyacyl-CoA dehydrogenase / enoyl-CoA hydratase / 3-hydroxybutyryl-CoA epimerase: fadB; 3-hydroxyacyl-CoA dehydrogenase: fadN (OTERR_26520).
* Acetoacetyl-CoA <=> Acetyl-CoA. 2 Acetyl-CoA <=> CoA + Acetoacetyl-CoA (R00238, EC 2.3.1.9). Catalysed by acetyl-CoA C-acetyltransferase: atoB (OTERR_01840), atoB (OTERR_20790), fadA (OTERR_26570).
* Pyruvate => Phosphoenolpyruvate. ATP + Pyruvate + H2O <=> AMP + Phosphoenolpyruvate + Orthophosphate (R00199, EC 2.7.9.2). Catalysed by pyruvate, water dikinase: pps (OTERR_15650).
* Acetoacetyl-CoA <=> (R)-3-Hydroxybutanoyl-CoA. (R)-3-Hydroxybutanoyl-CoA + NADP+ <=> Acetoacetyl-CoA + NADPH + H+ (R01977, EC 1.1.1.36). Catalysed by acetoacetyl-CoA reductase: phbB (OTERR_00900), phbB (OTERR_12260), phbB (OTERR_20140).
* (R)-3-Hydroxybutanoyl-CoA <=> Crotonoyl-CoA. (R)-3-Hydroxybutanoyl-CoA <=> Crotonoyl-CoA + H2O (R03027, EC 4.2.1.55). Catalysed by 3-hydroxybutyryl-CoA dehydratase: croR (OTERR_28350).
* Glycine => Ammonia. Glycine + Tetrahydrofolate + NAD+ <=> 5,10-Methylenetetrahydrofolate + Ammonia + CO2 + NADH + H+ (R01221, EC 1.4.1.27). Catalysed by dihydrolipoyl dehydrogenase: lpd; glycine cleavage system H protein: gcvH (OTERR_10110), gcvH (OTERR_12410).
* Acetate => Acetyl-CoA. ATP + Acetate + CoA <=> AMP + Diphosphate + Acetyl-CoA (R00235, EC 6.2.1.1). Catalysed by acetyl-CoA synthetase: ascB (OTERR_16280), acsB (OTERR_19260).
* 10-Formyltetrahydrofolate => 5,10-Methenyltetrahydrofolate. 5,10-Methenyltetrahydrofolate + H2O <=> 10-Formyltetrahydrofolate + H+ (R01655, EC 3.5.4.9). Catalysed by methylenetetrahydrofolate dehydrogenase (NADP+) / methenyltetrahydrofolate cyclohydrolase: folD (OTERR_25640).
* 5,10-Methenyltetrahydrofolate => 5,10-Methylenetetrahydrofolate. 5,10-Methylenetetrahydrofolate + NADP+ <=> 5,10-Methenyltetrahydrofolate + NADPH (R01220, EC 1.5.1.5). Catalysed by methylenetetrahydrofolate dehydrogenase (NADP+) / methenyltetrahydrofolate cyclohydrolase: folD.
* 5,10-Methylenetetrahydrofolate => 5-Methyltetrahydrofolate. 5-Methyltetrahydrofolate + NAD+ <=> 5,10-Methylenetetrahydrofolate + NADH + H+ (R07168, EC 1.5.1.54). Catalysed by methylenetetrahydrofolate reductase (NADH): metF (OTERR_02850).
* Propanoyl-CoA => Propenoyl-CoA. Electron-transferring flavoprotein + Propanoyl-CoA <=> Reduced electron-transferring flavoprotein + Propenoyl-CoA (R04432, EC 1.3.8.1). Catalysed by butyryl-CoA dehydrogenase: OTERR_16260.
* 3-Oxopropanoate => Acetyl-CoA. 3-Oxopropanoate + CoA + NAD+ <=> Acetyl-CoA + CO2 + NADH + H+ (R00705, EC 1.2.1.18, 1.2.1.27). Catalysed by malonate-semialdehyde dehydrogenase (acetylating) / methylmalonate-semialdehyde dehydrogenase: mmsA (OTERR_25440).
* 3-Oxopropanoate => Acetyl-CoA. 3-Oxopropanoate + CoA + NADP+ <=> Acetyl-CoA + CO2 + NADPH + H+ (R00706, EC 1.2.1.18). Catalysed by malonate-semialdehyde dehydrogenase (acetylating) / methylmalonate-semialdehyde dehydrogenase: mmsA.
* (S)-Malate <=> Pyruvate + CO2. (S)-Malate + NADP+ <=> Pyruvate + CO2 + NADPH + H+ (R00216, EC 1.1.1.40). Catalysed by malate dehydrogenase (oxaloacetate-decarboxylating)(NADP+): maeB (OTERR_02180), maeB (OTERR_23220).
* Dihydrolipoylprotein => Lipoylprotein. Dihydrolipoylprotein + NAD+ <=> Lipoylprotein + NADH + H+ (R03815, EC 1.8.1.4). Catalysed by dihydrolipoyl dehydrogenase: lpd.
* D-Ribose 5-phosphate <=> 5-Phospho-alpha-D-ribose 1-diphosphate. ATP + D-Ribose 5-phosphate <=> AMP + 5-Phospho-alpha-D-ribose 1-diphosphate (R01049, EC 2.7.6.1). Catalysed by ribose-phosphate pyrophosphokinase: prsA (OTERR_04100).
* 2-Oxoglutarate <=> L-Glutamate. L-Glutamate + NADP+ + H2O <=> 2-Oxoglutarate + Ammonia + NADPH + H+ (R00248, EC 1.4.1.3). Catalysed by glutamate dehydrogenase (NAD(P)+): gdhA (OTERR_20850).
* (Z)-But-2-ene-1,2,3-tricarboxylate <=> (2S,3R)-3-Hydroxybutane-1,2,3-tricarboxylate. (2S,3R)-3-Hydroxybutane-1,2,3-tricarboxylate <=> (Z)-But-2-ene-1,2,3-tricarboxylate + H2O (R04425, EC 4.2.1.99). Catalysed by aconitate hydratase 2 / 2-methylisocitrate dehydratase: acnB; aconitate hydratase A / 2-methylisocitrate dehydratase: acnA.
* Pyruvate => Acetyl-CoA. Pyruvate + CoA + NAD+ <=> Acetyl-CoA + CO2 + NADH + H+ (R00209, EC 1.2.1.104). Catalysed by pyruvate dehydrogenase E1 component: aceE (OTERR_25660); dihydrolipoyl dehydrogenase: lpd; pyruvate dehydrogenase E2 component (dihydrolipoyllysine-residue acetyltransferase): aceF (OTERR_25670).
* Butanoyl-CoA => Crotonoyl-CoA. Butanoyl-CoA + FAD <=> FADH2 + Crotonoyl-CoA (R01175, EC 1.3.8.1). Catalysed by butyryl-CoA dehydrogenase: OTERR_16260.
* (S)-3-Hydroxybutanoyl-CoA <=> Acetoacetyl-CoA. (S)-3-Hydroxybutanoyl-CoA + NADP+ <=> Acetoacetyl-CoA + NADPH + H+ (R01976, EC 1.1.1.157). Catalysed by 3-hydroxybutyryl-CoA dehydrogenase: hbdA (OTERR_16970), paaH (OTERR_30230).
* 2-Oxoglutarate => Succinyl-CoA. 2-Oxoglutarate + CoA + NAD+ <=> Succinyl-CoA + CO2 + NADH + H+ (R08549, EC 1.2.1.105). Catalysed by 2-oxoglutarate dehydrogenase E1 component: sucA; dihydrolipoyl dehydrogenase: lpd; 2-oxoglutarate dehydrogenase E2 component (dihydrolipoamide succinyltransferase): sucB.
* alpha-D-Glucose 6-phosphate <=> beta-D-Fructose 6-phosphate (R02740, EC 5.3.1.9). Catalysed by glucose-6-phosphate isomerase: pgi.
* L-Serine => Ammonia + Pyruvate. L-Serine <=> Pyruvate + Ammonia (R00220, EC 4.3.1.19). Catalysed by threonine dehydratase: ilvA (OTERR_30860).
* Formate => CO2. Formate + NAD+ <=> H+ + CO2 + NADH (R00519, EC 1.17.1.9). Catalysed by formate dehydrogenase major subunit: fdoG (OTERR_10020), fdoG (OTERR_10030); formate dehydrogenase iron-sulfur subunit: fdoH (OTERR_10040); formate dehydrogenase subunit gamma: fdoI (OTERR_10050).

Name of this pathway: Carbon metabolism - Oryzomicrobium terrae
KEGG pathway otr01200
Class: Pathway map

Modules complete in this genome:
* Serine biosynthesis, glycerate-3P => serine (M00020)
* Cysteine biosynthesis, serine => cysteine (M00021)
* Citrate cycle, first carbon oxidation, oxaloacetate => 2-oxoglutarate (M00010)
* Citrate cycle, second carbon oxidation, 2-oxoglutarate => oxaloacetate (M00011)
* Glyoxylate cycle (M00012)
* Glycolysis, core module involving three-carbon compounds (M00002)
* PRPP biosynthesis, ribose-5P => PRPP (M00005)
* Pentose phosphate pathway, non-oxidative phase, fructose-6P => ribose-5P (M00007)
* Citrate cycle (TCA cycle, Krebs cycle) (M00009)
* Phosphate acetyltransferase-acetate kinase pathway, acetyl-CoA => acetate (M00579)
* CAM (Crassulacean acid metabolism), dark (M00168)
* Pyruvate oxidation, pyruvate => acetyl-CoA (M00307)
